Anthocyanin biosynthesis in Lactobacillus crispatus
Subsystem of Lactobacillus crispatus strain UMNLC22 (Tjmoutinho/Lactobacillus), a genome-scale metabolic model of Lactobacillus crispatus. It holds 6 reactions and 1 gene.
The model file names no subsystems; reactions are grouped by the subsystem or pathway that their identifiers have in BiGG, VMH, KEGG or MetaCyc, so a group may be only a fragment of its pathway.

1. hydroxycinnamoyl-CoA:anthocyanidin 3,5-diglucoside 5-O-glucoside-6'''-O-hydroxycinnamoyltransferase, EC 2.3.1.153
   4-Coumaroyl-CoA + Pelargonin <=> CoA + Pelargonidin 3-O-beta-D-glucoside 5-O-(6-coumaroyl-beta-D-glucoside)  (cytosol)
   Genes: 47770__SBML_DOTVSBML_DOT__peg_._836

2. hydroxycinnamoyl-CoA:anthocyanidin 3,5-diglucoside 5-O-glucoside-6'''-O-hydroxycinnamoyltransferase, EC 2.3.1.153
   Caffeoyl-CoA + Cyanin <=> CoA + Cyanidin 3-glucoside 5-caffeoylglucoside  (cytosol)
   Genes: 47770__SBML_DOTVSBML_DOT__peg_._836

3. hydroxycinnamoyl-CoA:anthocyanidin 3,5-diglucoside 5-O-glucoside-6'''-O-hydroxycinnamoyltransferase, EC 2.3.1.153
   Caffeoyl-CoA + Delphin <=> CoA + Delphinidin 3-glucoside 5-caffoyl-glucoside  (cytosol)
   Genes: 47770__SBML_DOTVSBML_DOT__peg_._836

4. hydroxycinnamoyl-CoA:anthocyanidin 3,5-diglucoside 5-O-glucoside-6'''-O-hydroxycinnamoyltransferase, EC 2.3.1.153
   4-Coumaroyl-CoA + Delphin <=> CoA + Delphinidin 3-O-beta-D-glucoside 5-O-(6-coumaroyl-beta-D-glucoside)  (cytosol)
   Genes: 47770__SBML_DOTVSBML_DOT__peg_._836

5. hydroxycinnamoyl-CoA:anthocyanidin 3,5-diglucoside 5-O-glucoside-6'''-O-hydroxycinnamoyltransferase, EC 2.3.1.153
   Caffeoyl-CoA + Pelargonin <=> CoA + Pelargonidin 3-glucoside 5-caffeoylglucoside  (cytosol)
   Genes: 47770__SBML_DOTVSBML_DOT__peg_._836

6. hydroxycinnamoyl-CoA:anthocyanidin 3,5-diglucoside 5-O-glucoside-6'''-O-hydroxycinnamoyltransferase, EC 2.3.1.153
   4-Coumaroyl-CoA + Cyanin <=> CoA + Cyanidin 3-O-beta-D-glucoside 5-O-(6-coumaroyl-beta-D-glucoside)  (cytosol)
   Genes: 47770__SBML_DOTVSBML_DOT__peg_._836